AGORA 1.03 Bifidobacterium bifidum BGN4: Pentose and glucuronate interconversions
Organism: Bifidobacterium bifidum BGN4
4 reactions and 4 genes.

reaction | equation | compartment | EC | gene rule | PMID
A5PISO: arabinose-5-phosphate isomerase | D-ribulose 5-phosphate(2-) <=> D-Arabinose 5-phosphate | cytosol | 5.3.1.13 | - | -
ABTOXy: L-arabinitol:NADP oxidoreductase | L-arabinitol + NADP+ <=> L-arabinose + H+ + NADPH | cytosol | - | 484020.6.peg.507 or 484020.6.peg.915 | -
RB5PE: L-ribulose-5-phosphate 3-epimerase | L-Ribulose 5-phosphate <=> L-Xylulose 5-phosphate | cytosol | - | 484020.6.peg.936 | -
RBP4E: L-ribulose-phosphate 4-epimerase | L-Ribulose 5-phosphate <=> D-xylulose 5-phosphate(2-) | cytosol | 5.1.3.4 | 484020.6.peg.354 | -